output (mishakula-group/BioEMMA_article): PWY3O-1743
Organism: an organism or community that the file does not name
3 reactions and 3 genes.

reaction | equation | compartment | EC | gene rule | PMID
rxn00975_c0: ATP:D-mannose 6-phosphotransferase | ATP + D-Mannose → H+ + ADP + D-mannose-6-phosphate | cytosol | 2.7.1.7 | GJPNBCKF_01395 or GJPNBCKF_02466 | -
rxn00559_c0: D-mannose-6-phosphate aldose-ketose-isomerase | D-mannose-6-phosphate ⇌ D-fructose-6-phosphate | cytosol | 5.3.1.8 | GJPNBCKF_00380 | -
rxn15270_c0: D-mannose-6-phosphate aldose-ketose-isomerase | D-mannose-6-phosphate ⇌ 6-O-phosphonato-beta-D-fructofuranose | cytosol | 5.3.1.8 | GJPNBCKF_00380 | -

Genes: GJPNBCKF_00380, GJPNBCKF_01395, GJPNBCKF_02466